Selenocompound metabolism - Acinetobacter baumannii ATCC 17978
KEGG pathway acb00450
Organism: Acinetobacter baumannii ATCC 17978 (Prokaryotes > Bacteria > other Gammaproteobacteria > Acinetobacter)
The steps and any description are KEGG's general ones. This genome's genes are matched to them by orthology.
Class: Metabolism > Metabolism of other amino acids

## Reactions
* L-Selenocysteine => L-Alanine + Hydrogen selenide. L-Selenocysteine + Reduced acceptor <=> Hydrogen selenide + L-Alanine + Acceptor (R03599, EC 4.4.1.16). Catalysed by cysteine desulfurase / selenocysteine lyase: A1S_1403, A1S_1405.
* Selenate => Adenylyl selenate. ATP + Selenate <=> Diphosphate + Adenylyl selenate (R04929, EC 2.7.7.4). Catalysed by sulfate adenylyltransferase subunit 1: A1S_1001; sulfate adenylyltransferase subunit 2: A1S_1000.
* L-Selenocystathionine => Selenohomocysteine. L-Selenocystathionine + H2O <=> Selenohomocysteine + Ammonia + Pyruvate (R04941, EC 4.4.1.13). Catalysed by cysteine-S-conjugate beta-lyase: A1S_3083.
* Selenohomocysteine => L-Selenomethionine. Selenohomocysteine + 5-Methyltetrahydropteroyltri-L-glutamate <=> L-Selenomethionine + Tetrahydropteroyltri-L-glutamate (R09365, EC 2.1.1.13, 2.1.1.14). Catalysed by 5-methyltetrahydrofolate--homocysteine methyltransferase: A1S_0971; 5-methyltetrahydropteroyltriglutamate--homocysteine methyltransferase: A1S_0737.
* L-Selenomethionine => Selenomethionyl-tRNA(Met). ATP + L-Selenomethionine + tRNA(Met) <=> AMP + Diphosphate + Selenomethionyl-tRNA(Met) (R04773, EC 6.1.1.10). Catalysed by methionyl-tRNA synthetase: A1S_0778.
* Selenite => Hydrogen selenide. Hydrogen selenide + 3 NADP+ + 3 H2O <=> Selenite + 3 NADPH + 5 H+ (R03596, EC 1.8.1.9). Catalysed by thioredoxin reductase (NADPH): A1S_0875.
* Methylselenic acid => Methaneselenol. 2 NADPH + 2 H+ + Methylselenic acid <=> 2 NADP+ + 2 H2O + Methaneselenol (R09372, EC 1.8.1.9). Catalysed by thioredoxin reductase (NADPH): A1S_0875.
